# Biosynthesis of cofactors - Enterobacter sichuanensis (part 2 of 2)
KEGG pathway esh01240
Organism: Enterobacter sichuanensis (Prokaryotes > Bacteria > Enterobacteria > Enterobacter)
Genes are placed on KEGG's reference pathway by orthology. The organism may not use every step.

## Pyridoxal phosphate biosynthesis, erythrose-4P => pyridoxal-P (module M00124, complete in this genome)
(2) 4-Phospho-D-erythronate <=> 2-Oxo-3-hydroxy-4-phosphobutanoate. 4-Phospho-D-erythronate + NAD+ <=> 2-Oxo-3-hydroxy-4-phosphobutanoate + NADH + H+ (R04210, EC 1.1.1.290). Catalysed by erythronate-4-phosphate dehydrogenase: C1N69_16040.
(3) 2-Oxo-3-hydroxy-4-phosphobutanoate <=> O-Phospho-4-hydroxy-L-threonine. O-Phospho-4-hydroxy-L-threonine + 2-Oxoglutarate <=> 2-Oxo-3-hydroxy-4-phosphobutanoate + L-Glutamate (R05085, EC 2.6.1.52). Catalysed by phosphoserine aminotransferase: C1N69_07490.
(4) O-Phospho-4-hydroxy-L-threonine => 2-Amino-3-oxo-4-phosphonooxybutyrate. O-Phospho-4-hydroxy-L-threonine + NAD+ <=> 2-Amino-3-oxo-4-phosphonooxybutyrate + NADH + H+ (R05681, EC 1.1.1.262). Catalysed by 4-hydroxythreonine-4-phosphate dehydrogenase: pdxA (C1N69_03355).
(5) 2-Amino-3-oxo-4-phosphonooxybutyrate => 3-Amino-2-oxopropyl phosphate. 2-Amino-3-oxo-4-phosphonooxybutyrate <=> 3-Amino-2-oxopropyl phosphate + CO2 (R07406, EC 1.1.1.262). Catalysed by 4-hydroxythreonine-4-phosphate dehydrogenase: pdxA.
(6) 3-Amino-2-oxopropyl phosphate => Pyridoxine phosphate. 3-Amino-2-oxopropyl phosphate + 1-Deoxy-D-xylulose 5-phosphate <=> Pyridoxine phosphate + Orthophosphate + 2 H2O (R05838, EC 2.6.99.2). Catalysed by pyridoxine 5-phosphate synthase: C1N69_17040.
(7) Pyridoxine phosphate => Pyridoxal phosphate. Pyridoxine phosphate + Oxygen <=> Hydrogen peroxide + Pyridoxal phosphate (R00278, EC 1.4.3.5). Catalysed by pyridoxamine 5'-phosphate oxidase: pdxH (C1N69_09855).

## De novo pyrimidine biosynthesis, glutamine (+ PRPP) => UMP (module M00051, complete in this genome)
(1) L-Glutamine => Carbamoyl phosphate. 2 ATP + L-Glutamine + HCO3- + H2O <=> 2 ADP + Orthophosphate + L-Glutamate + Carbamoyl phosphate (R00575, EC 6.3.5.5). Catalysed by carbamoyl-phosphate synthase large subunit: carB (C1N69_03305); carbamoyl-phosphate synthase small subunit: C1N69_03300.
(2) Carbamoyl phosphate => N-Carbamoyl-L-aspartate. Carbamoyl phosphate + L-Aspartate <=> Orthophosphate + N-Carbamoyl-L-aspartate (R01397, EC 2.1.3.2). Catalysed by aspartate carbamoyltransferase catalytic subunit: C1N69_02520; aspartate carbamoyltransferase regulatory subunit: C1N69_02515.
(3) N-Carbamoyl-L-aspartate => (S)-Dihydroorotate. (S)-Dihydroorotate + H2O <=> N-Carbamoyl-L-aspartate (R01993, EC 3.5.2.3). Catalysed by dihydroorotase: C1N69_02440, C1N69_08550.
(4) (S)-Dihydroorotate => Orotate. (S)-Dihydroorotate + Quinone <=> Orotate + Hydroquinone (R01868, EC 1.3.5.2). Catalysed by dihydroorotate dehydrogenase: C1N69_07655.
(5) Orotate + 5-Phospho-alpha-D-ribose 1-diphosphate => Orotidine 5'-phosphate. Orotidine 5'-phosphate + Diphosphate <=> Orotate + 5-Phospho-alpha-D-ribose 1-diphosphate (R01870, EC 2.4.2.10). Catalysed by orotate phosphoribosyltransferase: C1N69_00475.
(6) Orotidine 5'-phosphate => UMP. Orotidine 5'-phosphate <=> UMP + CO2 (R00965, EC 4.1.1.23). Catalysed by orotidine-5'-phosphate decarboxylase: C1N69_12485.

## Pyrimidine ribonucleotide biosynthesis, UMP => UDP/UTP,CDP/CTP (module M00052, complete in this genome)
(1) UMP <=> UDP. ATP + UMP <=> ADP + UDP (R00158, EC 2.7.4.22). Catalysed by uridylate kinase: C1N69_03950.
(2) UDP <=> UTP. ATP + UDP <=> ADP + UTP (R00156, EC 2.7.4.6). Catalysed by nucleoside-diphosphate kinase: C1N69_16840.
(3) UTP => CTP. ATP + UTP + Ammonia <=> ADP + Orthophosphate + CTP (R00571, EC 6.3.4.2). Catalysed by CTP synthase: pyrG (C1N69_18300). Alternatively: ATP + UTP + L-Glutamine + H2O <=> ADP + Orthophosphate + CTP + L-Glutamate (R00573, EC 6.3.4.2). Catalysed by CTP synthase: pyrG.
(4) CTP <=> CDP. ATP + CDP <=> ADP + CTP (R00570, EC 2.7.4.6). Catalysed by nucleoside-diphosphate kinase: C1N69_16840.

## NAD biosynthesis, aspartate => quinolinate => NAD (module M00115, complete in this genome)
(1) L-Aspartate => Iminoaspartate. L-Aspartate + Oxygen <=> Iminoaspartate + Hydrogen peroxide (R00481, EC 1.4.3.16). Catalysed by L-aspartate oxidase: C1N69_17095.
(2) Iminoaspartate => Quinolinate. Quinolinate + 2 H2O + Orthophosphate <=> Iminoaspartate + Glycerone phosphate (R04292, EC 2.5.1.72). Catalysed by quinolinate synthase: C1N69_06510.
(3) Quinolinate => Nicotinate D-ribonucleotide. Nicotinate D-ribonucleotide + Diphosphate + CO2 <=> Quinolinate + 5-Phospho-alpha-D-ribose 1-diphosphate (R03348, EC 2.4.2.19). Catalysed by nicotinate-nucleotide pyrophosphorylase (carboxylating): C1N69_03625.
(4) Nicotinate D-ribonucleotide => Deamino-NAD+. ATP + Nicotinate D-ribonucleotide <=> Diphosphate + Deamino-NAD+ (R03005, EC 2.7.7.18). Catalysed by nicotinate-nucleotide adenylyltransferase: C1N69_06100.
(5) Deamino-NAD+ => NAD+. ATP + Deamino-NAD+ + Ammonia <=> AMP + Diphosphate + NAD+ (R00189, EC 6.3.1.5). Catalysed by NAD+ synthase: nadE (C1N69_09195).

## Pantothenate biosynthesis, valine/L-aspartate => pantothenate (module M00119, complete in this genome)
(1) L-Valine <=> 3-Methyl-2-oxobutanoic acid. L-Valine + 2-Oxoglutarate <=> 3-Methyl-2-oxobutanoic acid + L-Glutamate (R01214, EC 2.6.1.42). Catalysed by branched-chain amino acid aminotransferase: C1N69_22290.
(2) 3-Methyl-2-oxobutanoic acid => 2-Dehydropantoate. 5,10-Methylenetetrahydrofolate + 3-Methyl-2-oxobutanoic acid + H2O <=> Tetrahydrofolate + 2-Dehydropantoate (R01226, EC 2.1.2.11). Catalysed by 3-methyl-2-oxobutanoate hydroxymethyltransferase: panB (C1N69_03800).
(3) 2-Dehydropantoate => (R)-Pantoate. (R)-Pantoate + NADP+ <=> 2-Dehydropantoate + NADPH + H+ (R02472, EC 1.1.1.169). Catalysed by 2-dehydropantoate 2-reductase: C1N69_04885, C1N69_05545.
(4) New starting compound: L-Aspartate => beta-Alanine. L-Aspartate <=> beta-Alanine + CO2 (R00489, EC 4.1.1.11). Catalysed by aspartate 1-decarboxylase: panD (C1N69_03790).
(5) (R)-Pantoate + beta-Alanine => Pantothenate. ATP + (R)-Pantoate + beta-Alanine <=> AMP + Diphosphate + Pantothenate (R02473, EC 6.3.2.1). Catalysed by pantoate--beta-alanine ligase: C1N69_03795.

## Coenzyme A biosynthesis, pantothenate => CoA (module M00120, complete in this genome)
(1) Pantothenate => D-4'-Phosphopantothenate. ATP + Pantothenate <=> ADP + D-4'-Phosphopantothenate (R03018, EC 2.7.1.33). Catalysed by type I pantothenate kinase: C1N69_01010.
(2) D-4'-Phosphopantothenate => (R)-4'-Phosphopantothenoyl-L-cysteine. CTP + D-4'-Phosphopantothenate + L-Cysteine <=> CMP + Diphosphate + (R)-4'-Phosphopantothenoyl-L-cysteine (R04231, EC 6.3.2.5). Catalysed by phosphopantothenoylcysteine decarboxylase / phosphopantothenate---cysteine ligase: coaBC (C1N69_00490).
(3) (R)-4'-Phosphopantothenoyl-L-cysteine => Pantetheine 4'-phosphate. (R)-4'-Phosphopantothenoyl-L-cysteine <=> Pantetheine 4'-phosphate + CO2 (R03269, EC 4.1.1.36). Catalysed by phosphopantothenoylcysteine decarboxylase / phosphopantothenate---cysteine ligase: coaBC.
(4) Pantetheine 4'-phosphate => Dephospho-CoA. ATP + Pantetheine 4'-phosphate <=> Diphosphate + Dephospho-CoA (R03035, EC 2.7.7.3). Catalysed by pantetheine-phosphate adenylyltransferase: C1N69_00515.
(5) Dephospho-CoA => CoA. ATP + Dephospho-CoA <=> ADP + CoA (R00130, EC 2.7.1.24). Catalysed by dephospho-CoA kinase: C1N69_03600.

## Biotin biosynthesis, pimeloyl-ACP/CoA => biotin (module M00123, complete in this genome)
(1) Pimeloyl-[acyl-carrier protein] => 8-Amino-7-oxononanoate. Pimeloyl-[acyl-carrier protein] + L-Alanine <=> 8-Amino-7-oxononanoate + Acyl-carrier protein + CO2 (R10124, EC 2.3.1.47). Catalysed by 8-amino-7-oxononanoate synthase: bioF (C1N69_06655).
(2) New starting compound: Pimeloyl-CoA => 8-Amino-7-oxononanoate. Pimeloyl-CoA + L-Alanine <=> 8-Amino-7-oxononanoate + CoA + CO2 (R03210, EC 2.3.1.47). Catalysed by 8-amino-7-oxononanoate synthase: bioF.
(3) 8-Amino-7-oxononanoate => 7,8-Diaminononanoate. S-Adenosyl-L-methionine + 8-Amino-7-oxononanoate <=> S-Adenosyl-4-methylthio-2-oxobutanoate + 7,8-Diaminononanoate (R03231, EC 2.6.1.62). Catalysed by adenosylmethionine---8-amino-7-oxononanoate aminotransferase: C1N69_06645.
(4) 7,8-Diaminononanoate => Dethiobiotin. ATP + 7,8-Diaminononanoate + CO2 <=> ADP + Orthophosphate + Dethiobiotin (R03182, EC 6.3.3.3). Catalysed by dethiobiotin synthetase: C1N69_06665, C1N69_10225.
(5) Dethiobiotin => Biotin. Dethiobiotin + Sulfur donor + 2 S-Adenosyl-L-methionine + 2 e- + 2 H+ <=> Biotin + 2 L-Methionine + 2 5'-Deoxyadenosine (R01078, EC 2.8.1.6). Catalysed by biotin synthase: C1N69_06650.

## Molybdenum cofactor biosynthesis, GTP => molybdenum cofactor (module M00880, complete in this genome)
(1) GTP => (8S)-3',8-Cyclo-7,8-dihydroguanosine 5'-triphosphate. GTP + S-Adenosyl-L-methionine + Reduced acceptor <=> (8S)-3',8-Cyclo-7,8-dihydroguanosine 5'-triphosphate + 5'-Deoxyadenosine + L-Methionine + Acceptor (R09394, EC 4.1.99.22). Catalysed by GTP 3',8-cyclase: C1N69_06690.
(2) (8S)-3',8-Cyclo-7,8-dihydroguanosine 5'-triphosphate => Precursor Z. (8S)-3',8-Cyclo-7,8-dihydroguanosine 5'-triphosphate + H2O <=> Precursor Z + Diphosphate (R11372, EC 4.6.1.17). Catalysed by cyclic pyranopterin monophosphate synthase: moaC (C1N69_06700).
(3) Precursor Z => Molybdopterin. Precursor Z + 2 Thiocarboxy-[sulfur-carrier protein] <=> Molybdopterin + 2 Sulfur-carrier protein (R09395, EC 2.8.1.12). Catalysed by molybdopterin synthase catalytic subunit: C1N69_06710.
(4) Molybdopterin => Adenylated molybdopterin. ATP + Molybdopterin <=> Diphosphate + Adenylated molybdopterin (R09726, EC 2.7.7.75). Catalysed by molybdopterin adenylyltransferase: moaB (C1N69_06695); molybdopterin adenylyltransferase: C1N69_03220.
(5) Adenylated molybdopterin => Molybdoenzyme molybdenum cofactor. Adenylated molybdopterin + Molybdate <=> Molybdoenzyme molybdenum cofactor + AMP + H2O (R09735, EC 2.10.1.1). Catalysed by molybdopterin molybdotransferase: C1N69_06970.

## Adenine ribonucleotide biosynthesis, IMP => ADP,ATP (module M00049, complete in this genome)
(1) IMP => N6-(1,2-Dicarboxyethyl)-AMP. GTP + IMP + L-Aspartate <=> GDP + Orthophosphate + N6-(1,2-Dicarboxyethyl)-AMP (R01135, EC 6.3.4.4). Catalysed by adenylosuccinate synthase: C1N69_02080.
(2) N6-(1,2-Dicarboxyethyl)-AMP => AMP. N6-(1,2-Dicarboxyethyl)-AMP <=> Fumarate + AMP (R01083, EC 4.3.2.2). Catalysed by adenylosuccinate lyase: C1N69_08900.
(3) AMP => ADP. ATP + AMP <=> 2 ADP (R00127, EC 2.7.4.3). Catalysed by adenylate kinase: C1N69_05210.
(4) ADP => ATP. ATP + NDP <=> ADP + Nucleoside triphosphate (R00331, EC 2.7.4.6). Catalysed by nucleoside-diphosphate kinase: C1N69_16840.

## Lipoic acid biosynthesis, plants and bacteria, octanoyl-ACP => dihydrolipoyl-E2/H (module M00881, complete in this genome)
(1) Octanoyl-[acp] => [Lipoyl-carrier protein E2]-N6-octanoyl-L-lysine. Octanoyl-[acp] + Lipoyl-carrier protein E2 <=> [Lipoyl-carrier protein E2]-N6-octanoyl-L-lysine + Acyl-carrier protein (R12427, EC 2.3.1.181). Catalysed by lipoyl(octanoyl) transferase: C1N69_06060.
(2) [Lipoyl-carrier protein E2]-N6-octanoyl-L-lysine => Enzyme N6-(dihydrolipoyl)lysine. [Lipoyl-carrier protein E2]-N6-octanoyl-L-lysine + [Fe-S] cluster scaffold protein carrying a [4Fe-4S]2+ cluster + 2 S-Adenosyl-L-methionine + 2 Reduced [2Fe-2S] ferredoxin + 8 H+ <=> Enzyme N6-(dihydrolipoyl)lysine + [Fe-S] cluster scaffold protein + 2 Hydrogen sulfide + 4 Fe2+ + 2 L-Methionine + 2 5'-Deoxyadenosine + 2 Oxidized [2Fe-2S] ferredoxin (R12423, EC 2.8.1.8). Catalysed by lipoyl synthase: lipA (C1N69_06050).
(3) From the substrate of step 1: Octanoyl-[acp] => [Glycine cleavage system H]-N6-octanoyl-L-lysine. Octanoyl-[acp] + Glycine cleavage system H <=> [Glycine cleavage system H]-N6-octanoyl-L-lysine + Acyl-carrier protein (R12428, EC 2.3.1.181). Catalysed by lipoyl(octanoyl) transferase: C1N69_06060.
(4) [Glycine cleavage system H]-N6-octanoyl-L-lysine => Dihydrolipoylprotein. [Glycine cleavage system H]-N6-octanoyl-L-lysine + [Fe-S] cluster scaffold protein carrying a [4Fe-4S]2+ cluster + 2 S-Adenosyl-L-methionine + 2 Reduced [2Fe-2S] ferredoxin + 8 H+ <=> Dihydrolipoylprotein + [Fe-S] cluster scaffold protein + 2 Hydrogen sulfide + 4 Fe2+ + 2 L-Methionine + 2 5'-Deoxyadenosine + 2 Oxidized [2Fe-2S] ferredoxin (R12424, EC 2.8.1.8). Catalysed by lipoyl synthase: lipA.

## Glutathione biosynthesis, glutamate => glutathione (module M00118, complete in this genome)
(1) L-Glutamate => gamma-L-Glutamyl-L-cysteine. ATP + L-Glutamate + L-Cysteine <=> ADP + Orthophosphate + gamma-L-Glutamyl-L-cysteine (R00894, EC 6.3.2.2). Catalysed by glutamate---cysteine ligase: gshA (C1N69_17840).
(2) gamma-L-Glutamyl-L-cysteine => Glutathione. ATP + gamma-L-Glutamyl-L-cysteine + Glycine <=> ADP + Orthophosphate + Glutathione (R00497, EC 6.3.2.3). Catalysed by glutathione synthase: C1N69_18970.

## Cobalamin biosynthesis, anaerobic, uroporphyrinogen III => sirohydrochlorin => cobyrinate a,c-diamide (module M00924, partly present)
(1) Uroporphyrinogen III => Precorrin 2. Reaction R03194 (cobA, C1N69_22150), as in step 6 of module M00846.
(2) Precorrin 2 => Sirohydrochlorin. Reaction R03947 (cobA), as in step 7 of module M00846.
(3) Sirohydrochlorin => Cobalt-sirohydrochlorin. Sirohydrochlorin + Cobalt ion <=> Cobalt-sirohydrochlorin + 2 H+ (R05807, EC 4.99.1.3). Catalysed by sirohydrochlorin cobaltochelatase: C1N69_07990.
(4) Cobalt-sirohydrochlorin => Cobalt-factor III. Cobalt-sirohydrochlorin + S-Adenosyl-L-methionine <=> Cobalt-factor III + S-Adenosyl-L-homocysteine (R05808, EC 2.1.1.151). Catalysed by precorrin-2/cobalt-factor-2 C20-methyltransferase: C1N69_07995.
(5) Cobalt-factor III => Cobalt-precorrin 4. S-Adenosyl-L-methionine + Cobalt-factor III + Reduced acceptor <=> S-Adenosyl-L-homocysteine + Cobalt-precorrin 4 + Acceptor (R11580, EC 2.1.1.272). Catalysed by precorrin-3B C17-methyltransferase / cobalt-factor III methyltransferase: cobJ (C1N69_07980).
(6) Cobalt-precorrin 4 => Cobalt-precorrin 5A. Cobalt-precorrin 4 + S-Adenosyl-L-methionine <=> Cobalt-precorrin 5A + S-Adenosyl-L-homocysteine (R05810, EC 2.1.1.271). Catalysed by precorrin-4/cobalt-precorrin-4 C11-methyltransferase: cbiF (C1N69_07970).
(7) Cobalt-precorrin 5A => Cobalt-precorrin 5B. Cobalt-precorrin 5A + H2O <=> Cobalt-precorrin 5B + Acetaldehyde (R07772, EC 3.7.1.12). Catalysed by cobalt-precorrin 5A hydrolase: cbiG (C1N69_07975).
(8) Cobalt-precorrin 5B => Cobalt-precorrin 6. Cobalt-precorrin 5B + S-Adenosyl-L-methionine <=> Cobalt-precorrin 6 + S-Adenosyl-L-homocysteine (R07773, EC 2.1.1.195). Catalysed by cobalt-precorrin-5B (C1)-methyltransferase: cbiD (C1N69_07955).
(9) Cobalt-precorrin 6 => Cobalt-dihydro-precorrin 6. Cobalt-precorrin 6 + NADH + H+ <=> Cobalt-dihydro-precorrin 6 + NAD+ (R05812, EC 1.3.1.106). Catalysed by precorrin-6A/cobalt-precorrin-6A reductase: C1N69_07985.
(10) Cobalt-dihydro-precorrin 6 => Cobalt-precorrin 7. Cobalt-dihydro-precorrin 6 + S-Adenosyl-L-methionine <=> Cobalt-precorrin 7 + S-Adenosyl-L-homocysteine + CO2 (R07774, EC 2.1.1.196). Catalysed by cobalt-precorrin-6B (C15)-methyltransferase: C1N69_07965.
(11) Cobalt-precorrin 7 => Cobalt-precorrin 8. Cobalt-precorrin 7 + S-Adenosyl-L-methionine <=> Cobalt-precorrin 8 + S-Adenosyl-L-homocysteine (R07775, EC 2.1.1.289). Catalysed by cobalt-precorrin-7 (C5)-methyltransferase: C1N69_07960.
(12) Cobalt-precorrin 8 <=> Cobyrinate (R05814, EC 5.4.99.60). Catalysed by precorrin-8X/cobalt-precorrin-8 methylmutase: C1N69_07950.
(13) Cobyrinate => Cob(II)yrinate a,c diamide. Cobyrinate + 2 L-Glutamine + 2 ATP + 2 H2O <=> Cob(II)yrinate a,c diamide + 2 L-Glutamate + 2 ADP + 2 Orthophosphate (R05815, EC 6.3.5.11). Catalysed by cobyrinic acid a,c-diamide synthase: C1N69_07940.

## Cobalamin biosynthesis, aerobic, uroporphyrinogen III => precorrin 2 => cobyrinate a,c-diamide (module M00925, partly present)
(1) Uroporphyrinogen III => Precorrin 2. Reaction R03194 (cobA, C1N69_22150), as in step 6 of module M00846.
(2) Precorrin 2 => Precorrin 3A. S-Adenosyl-L-methionine + Precorrin 2 <=> S-Adenosyl-L-homocysteine + Precorrin 3A + H+ (R03948, EC 2.1.1.130). Catalysed by precorrin-2/cobalt-factor-2 C20-methyltransferase: C1N69_07995.
(3) Precorrin 3A => Precorrin 3B. Reaction R05217. No gene is listed for this step.
(4) Precorrin 3B => Precorrin 4. S-Adenosyl-L-methionine + Precorrin 3B <=> S-Adenosyl-L-homocysteine + Precorrin 4 (R05180, EC 2.1.1.131). Catalysed by precorrin-3B C17-methyltransferase / cobalt-factor III methyltransferase: cobJ.
(5) Precorrin 4 => Precorrin 5. S-Adenosyl-L-methionine + Precorrin 4 <=> S-Adenosyl-L-homocysteine + Precorrin 5 (R05181, EC 2.1.1.133). Catalysed by precorrin-4/cobalt-precorrin-4 C11-methyltransferase: cbiF.
(6) Precorrin 5 => Precorrin 6X. Reaction R05219. No gene is listed for this step.
(7) Precorrin 6X => Precorrin 6Y. Precorrin 6Y + NADP+ <=> Precorrin 6X + NADPH + H+ (R05150, EC 1.3.1.54). Catalysed by precorrin-6A/cobalt-precorrin-6A reductase: C1N69_07985.
(8) Precorrin 6Y => Precorrin 8X. Reaction R05149. No gene is listed for this step.
(9) Precorrin 8X <=> Hydrogenobyrinate (R05177, EC 5.4.99.61). Catalysed by precorrin-8X/cobalt-precorrin-8 methylmutase: C1N69_07950.
(10) Hydrogenobyrinate => Hydrogenobyrinate a,c diamide. Hydrogenobyrinate + 2 L-Glutamine + 2 ATP + 2 H2O <=> Hydrogenobyrinate a,c diamide + 2 Orthophosphate + 2 L-Glutamate + 2 ADP (R05224, EC 6.3.5.9). Catalysed by cobyrinic acid a,c-diamide synthase: C1N69_07940.
(11) Hydrogenobyrinate a,c diamide => Cob(II)yrinate a,c diamide. Reaction R05227. No gene is listed for this step.

## C1-unit interconversion, prokaryotes (module M00140, partly present)
(1) Tetrahydrofolate => 5,10-Methylenetetrahydrofolate. 5,10-Methylenetetrahydrofolate + Glycine + H2O <=> Tetrahydrofolate + L-Serine (R00945, EC 2.1.2.1). Catalysed by glycine hydroxymethyltransferase: C1N69_16960.
(2) 5,10-Methylenetetrahydrofolate <=> 5,10-Methenyltetrahydrofolate. 5,10-Methylenetetrahydrofolate + NADP+ <=> 5,10-Methenyltetrahydrofolate + NADPH (R01220, EC 1.5.1.5). Catalysed by methylenetetrahydrofolate dehydrogenase (NADP+) / methenyltetrahydrofolate cyclohydrolase: C1N69_05365.
(3) 5,10-Methenyltetrahydrofolate <=> 10-Formyltetrahydrofolate. 5,10-Methenyltetrahydrofolate + H2O <=> 10-Formyltetrahydrofolate + H+ (R01655, EC 3.5.4.9). Catalysed by methylenetetrahydrofolate dehydrogenase (NADP+) / methenyltetrahydrofolate cyclohydrolase: C1N69_05365.
(4) 10-Formyltetrahydrofolate => Tetrahydrofolate. Reaction R00943. No gene is listed for this step.

## Further reactions
* Coproporphyrin III => Fe-coproporphyrin III. Fe-coproporphyrin III + 2 H+ <=> Coproporphyrin III + Fe2+ (R11329, EC 4.99.1.9). Catalysed by protoporphyrin/coproporphyrin ferrochelatase: C1N69_05215.
* D-Fructose 6-phosphate => D-Mannose 6-phosphate. D-Mannose 6-phosphate <=> D-Fructose 6-phosphate (R00772, EC 5.3.1.8). Catalysed by mannose-6-phosphate isomerase: C1N69_09965.
* D-Glucose 1-phosphate => UDP-glucose. UTP + D-Glucose 1-phosphate <=> Diphosphate + UDP-glucose (R00289, EC 2.7.7.9). Catalysed by UTP--glucose-1-phosphate uridylyltransferase: C1N69_12705, C1N69_14945.
* UDP-glucose => UDP-glucuronate. UDP-glucose + H2O + 2 NAD+ <=> UDP-glucuronate + 2 NADH + 2 H+ (R00286, EC 1.1.1.22). Catalysed by UDPglucose 6-dehydrogenase: C1N69_14880.
* Thiamin monophosphate => Thiamine. Thiamin monophosphate + H2O <=> Thiamine + Orthophosphate (R02135, EC 3.1.3.1). Catalysed by alkaline phosphatase: C1N69_04675.
* 3-Aminopropanal => beta-Alanine. 3-Aminopropanal + NAD+ + H2O <=> beta-Alanine + NADH + H+ (R00904, EC 1.2.1.3). Catalysed by aldehyde dehydrogenase (NAD+): C1N69_02760.
* 8-Amino-7-(carboxyamino)nonanoate => Dethiobiotin. 8-Amino-7-(carboxyamino)nonanoate + ATP <=> Dethiobiotin + ADP + Orthophosphate (R12934, EC 6.3.3.3). Catalysed by dethiobiotin synthetase: C1N69_06665, C1N69_10225.
* Chorismate => 4-Amino-4-deoxychorismate. Chorismate + L-Glutamine <=> 4-Amino-4-deoxychorismate + L-Glutamate (R01716, EC 2.6.1.85). Catalysed by para-aminobenzoate synthetase component II: C1N69_21260; para-aminobenzoate synthetase component I: pabB (C1N69_13530).
* 4-Amino-4-deoxychorismate => 4-Aminobenzoate. 4-Amino-4-deoxychorismate <=> 4-Aminobenzoate + Pyruvate (R05553, EC 4.1.3.38). Catalysed by 4-amino-4-deoxychorismate lyase: C1N69_08725.
* Phylloquinone => Phylloquinol. Phylloquinone + NADH + H+ <=> Phylloquinol + NAD+ (R03816, EC 1.6.5.2). Catalysed by NAD(P)H dehydrogenase (quinone): C1N69_10625; NAD(P)H dehydrogenase (quinone): C1N69_08245; NAD(P)H dehydrogenase (quinone): C1N69_02235.
* Heme => Heme O. Heme + H2O + trans,trans-Farnesyl diphosphate <=> Heme O + Diphosphate (R07411, EC 2.5.1.141). Catalysed by heme o synthase: C1N69_04900.
* GTP => 7,8-Dihydroneopterin 3'-triphosphate. GTP + H2O <=> 7,8-Dihydroneopterin 3'-triphosphate + Formate (R00424, EC 3.5.4.16). Catalysed by GTP cyclohydrolase IA: C1N69_15415.
* 7,8-Dihydroneopterin 3'-triphosphate => 6-Pyruvoyltetrahydropterin. 7,8-Dihydroneopterin 3'-triphosphate <=> 6-Pyruvoyltetrahydropterin + Triphosphate (R04286, EC 4.2.3.12). Catalysed by 6-pyruvoyltetrahydropterin/6-carboxytetrahydropterin synthase: queD (C1N69_18265).
* 4-Methyl-5-(2-phosphooxyethyl)thiazole + 4-Amino-5-hydroxymethyl-2-methylpyrimidine diphosphate => Thiamin monophosphate. 4-Amino-5-hydroxymethyl-2-methylpyrimidine diphosphate + 4-Methyl-5-(2-phosphooxyethyl)thiazole <=> Diphosphate + Thiamin monophosphate (R03223, EC 2.5.1.3). Catalysed by thiamine-phosphate pyrophosphorylase: C1N69_01120.
* Menaquinone => Menaquinol. Menaquinone + H+ + NADH <=> Menaquinol + NAD+ (R02964, EC 1.6.5.2). Catalysed by NAD(P)H dehydrogenase (quinone): C1N69_10625; NAD(P)H dehydrogenase (quinone): C1N69_08245; NAD(P)H dehydrogenase (quinone): C1N69_02235.
* NAD+ => NADP+. ATP + NAD+ <=> ADP + NADP+ (R00104, EC 2.7.1.23). Catalysed by NAD+ kinase: C1N69_17300.
* Dihydrofolate <=> Folate. Dihydrofolate + NAD+ <=> Folate + NADH + H+ (R02235, EC 1.5.1.3). Catalysed by dihydrofolate reductase: C1N69_03335.
* Folate => Tetrahydrofolate. Tetrahydrofolate + 2 NAD+ <=> Folate + 2 NADH + 2 H+ (R00937, EC 1.5.1.3). Catalysed by dihydrofolate reductase: C1N69_03335.
* Tetrahydrofolate <=> THF-L-glutamate. ATP + Tetrahydrofolate + L-Glutamate <=> ADP + Orthophosphate + THF-L-glutamate (R00942, EC 6.3.2.17). Catalysed by dihydrofolate synthase / folylpolyglutamate synthase: C1N69_16015.
* Folate => Tetrahydrofolate. Tetrahydrofolate + 2 NADP+ <=> Folate + 2 NADPH + 2 H+ (R00940, EC 1.5.1.3). Catalysed by dihydrofolate reductase: C1N69_03335.
* Dihydrofolate <=> Folate. Dihydrofolate + NADP+ <=> Folate + NADPH + H+ (R02236, EC 1.5.1.3). Catalysed by dihydrofolate reductase: C1N69_03335.
* UDP-glucuronate <=> UDP-D-galacturonate (R01385, EC 5.1.3.6). Catalysed by UDP-glucuronate 4-epimerase: C1N69_14875.
* 4-Amino-5-hydroxymethyl-2-methylpyrimidine => 4-Amino-2-methyl-5-(phosphooxymethyl)pyrimidine. ATP + 4-Amino-5-hydroxymethyl-2-methylpyrimidine <=> ADP + 4-Amino-2-methyl-5-(phosphooxymethyl)pyrimidine (R03471, EC 2.7.1.49). Catalysed by hydroxymethylpyrimidine/phosphomethylpyrimidine kinase: thiD.
* 5-(2-Hydroxyethyl)-4-methylthiazole => 4-Methyl-5-(2-phosphooxyethyl)thiazole. ATP + 5-(2-Hydroxyethyl)-4-methylthiazole <=> ADP + 4-Methyl-5-(2-phosphooxyethyl)thiazole (R04448, EC 2.7.1.50). Catalysed by hydroxyethylthiazole kinase: C1N69_15170.
* Enzyme N6-(dihydrolipoyl)lysine <=> Enzyme N6-(lipoyl)lysine. Enzyme N6-(dihydrolipoyl)lysine + NAD+ <=> Enzyme N6-(lipoyl)lysine + NADH + H+ (R07618, EC 1.8.1.4). Catalysed by dihydrolipoyl dehydrogenase: lpdA (C1N69_03675).
* Pyridoxal <=> Pyridoxal phosphate. ATP + Pyridoxal <=> ADP + Pyridoxal phosphate (R00174, EC 2.7.1.35). Catalysed by pyridoxine kinase: C1N69_09865, pdxK (C1N69_16375).
* L-Methionine => S-Adenosyl-L-methionine. Orthophosphate + Diphosphate + S-Adenosyl-L-methionine <=> ATP + L-Methionine + H2O (R00177, EC 2.5.1.6). Catalysed by S-adenosylmethionine synthetase: metK (C1N69_18945).
* Nicotinamide => Nicotinate. Nicotinamide + H2O <=> Nicotinate + Ammonia (R01268, EC 3.5.1.19). Catalysed by nicotinamidase/pyrazinamidase: C1N69_09065.
* Nicotinate => Nicotinate D-ribonucleotide. Nicotinate D-ribonucleotide + Diphosphate + ADP + Orthophosphate <=> Nicotinate + 5-Phospho-alpha-D-ribose 1-diphosphate + ATP + H2O + H+ (R01724, EC 6.3.4.21). Catalysed by nicotinate phosphoribosyltransferase: pncB (C1N69_07615).
* Cob(I)alamin => Cobamide coenzyme. ATP + Cob(I)alamin <=> Triphosphate + Cobamide coenzyme (R01492, EC 2.5.1.17). Catalysed by cob(I)alamin adenosyltransferase: cobO.
* Pyridoxine <=> Pyridoxine phosphate. ATP + Pyridoxine <=> ADP + Pyridoxine phosphate (R01909, EC 2.7.1.35). Catalysed by pyridoxine kinase: C1N69_09865, pdxK.
* L-Cysteine => [Enzyme]-S-sulfanylcysteine. [Enzyme]-cysteine + L-Cysteine <=> [Enzyme]-S-sulfanylcysteine + L-Alanine (R07460, EC 2.8.1.7). Catalysed by cysteine desulfurase: dndA (C1N69_02625), C1N69_16915.
* Octanoic acid => [Lipoyl-carrier protein E2]-N6-octanoyl-L-lysine. ATP + Octanoic acid + Lipoyl-carrier protein E2 <=> [Lipoyl-carrier protein E2]-N6-octanoyl-L-lysine + AMP + Diphosphate (R12429, EC 6.3.1.20). Catalysed by lipoate---protein ligase: lplA (C1N69_03090).
* 7,8-Dihydrobiopterin => Tetrahydrobiopterin. Tetrahydrobiopterin + NADP+ <=> 7,8-Dihydrobiopterin + NADPH + H+ (R11765, EC 1.5.1.3). Catalysed by dihydrofolate reductase: C1N69_03335.
* THF-polyglutamate <=> THF-polyglutamate. ATP + THF-polyglutamate(n) + L-Glutamate <=> ADP + Orthophosphate + THF-polyglutamate(n+1) (R04241, EC 6.3.2.17). Catalysed by dihydrofolate synthase / folylpolyglutamate synthase: C1N69_16015.

## Other genes on the map
* C1N69_20200: SCP2 domain-containing protein [K24843]

## Modules complete in this genome
* Riboflavin biosynthesis, plants and bacteria, GTP => riboflavin/FMN/FAD (M00125)
* Tetrahydrofolate biosynthesis, GTP => THF (M00126)
* Thiamine biosynthesis, prokaryotes, AIR (+ DXP/tyrosine) => TMP/TPP (M00127)
* Adenine ribonucleotide biosynthesis, IMP => ADP,ATP (M00049)
* De novo pyrimidine biosynthesis, glutamine (+ PRPP) => UMP (M00051)
* Pyrimidine ribonucleotide biosynthesis, UMP => UDP/UTP,CDP/CTP (M00052)
* NAD biosynthesis, aspartate => quinolinate => NAD (M00115)
* Menaquinone biosynthesis, chorismate (+ polyprenyl-PP) => menaquinol (M00116)
* Ubiquinone biosynthesis, prokaryotes, chorismate (+ polyprenyl-PP) => ubiquinol (M00117)
* Glutathione biosynthesis, glutamate => glutathione (M00118)
* Pantothenate biosynthesis, valine/L-aspartate => pantothenate (M00119)
* Coenzyme A biosynthesis, pantothenate => CoA (M00120)
* Heme biosynthesis, plants and bacteria, glutamate => heme (M00121)
* Cobalamin biosynthesis, cobyrinate a,c-diamide => cobalamin (M00122)
* Biotin biosynthesis, pimeloyl-ACP/CoA => biotin (M00123)
* Pyridoxal phosphate biosynthesis, erythrose-4P => pyridoxal-P (M00124)
* Pimeloyl-ACP biosynthesis, BioC-BioH pathway, malonyl-ACP => pimeloyl-ACP (M00572)
* Siroheme biosynthesis, glutamyl-tRNA => siroheme (M00846)
* Lipoic acid biosynthesis, plants and bacteria, octanoyl-ACP => dihydrolipoyl-E2/H (M00881)
* Molybdenum cofactor biosynthesis, GTP => molybdenum cofactor (M00880)
* Ubiquinone biosynthesis, O2-independent, prokaryotes, chorismate (+ polyprenyl-PP) => ubiquinol (M00989)
